One subsystem of 645463.109.PATRIC.KEGGprot.bhi (csbl/cdifficile_diet_interactions), a genome-scale metabolic model of an organism or community that the file does not name: 4 reactions and 4 genes.
The model file names no subsystems; reactions are grouped by the subsystem or pathway that their identifiers have in BiGG, VMH, KEGG or MetaCyc, so a group may be only a fragment of its pathway.
The model names genes by KEGG entries, such as cdc:CD196_0405. These are probably homologs, not this organism's own genes.

- Ornithine ⇌ D-Ornithine in the cytosol. Ornithine Racemase (EC 5.1.1.10, 5.1.1.12, 5.1.1.9), encoded by cdc:CD196_0405.
- D-Ornithine ⇌ 2,4-Diaminopentanoate in the cytosol. D-Ornithine 4,5-aminomutase (EC 5.4.3.5), encoded by cdc:CD196_0403 or cdc:CD196_0402.
- 2,4-Diaminopentanoate + H2O + NADP ⇌ 2-Amino-4-oxopentanoate + NADPH + NH3 + H+ in the cytosol. D-Threo-2,4-Diaminopentanoate:Nadp+ Oxidoreductase(Deaminating) (EC 1.4.1.12), encoded by cdc:CD196_0399.
- H2O + NAD + 2,4-Diaminopentanoate ⇌ NADH + NH3 + H+ + 2-Amino-4-oxopentanoate in the cytosol. D-threo-2,4-diaminopentanoate:NAD+ oxidoreductase (deaminating) (EC 1.4.1.12), encoded by cdc:CD196_0399.

Genes: cdc:CD196_0405, cdc:CD196_0399, cdc:CD196_0403, cdc:CD196_0402

Subsystem: D-Arginine and D-ornithine metabolism